test_model (kaist-sbml/gem): tRNA Charging
Organism: Salmonella enterica subsp. enterica serovar Typhimurium str. LT2
20 reactions and 21 genes.

1. Alanyl tRNA synthetase, EC 6.1.1.7
   tRNA-Ala + L-Alanine + ATP → Diphosphate + L-Alanyl-tRNA-Ala + AMP  (cytoplasm)
   Genes: alaS

2. Arginyl tRNA synthetase, EC 6.1.1.19
   ATP + tRNA-Arg + L-Arginine → Diphosphate + L-Arginyl-tRNA-Arg + AMP  (cytoplasm)
   Genes: argS

3. Asparaginyl tRNA synthetase, EC 6.1.1.22
   tRNA-Asn + L-Asparagine + ATP → Diphosphate + H + L-Asparaginyl-tRNA-Asn + AMP  (cytoplasm)
   Genes: asnS

4. Aspartyl tRNA synthetase, EC 6.1.1.12, 6.1.1.23
   L-Aspartate + ATP + tRNA-Asp → Diphosphate + L-Aspartyl-tRNA-Asp + AMP  (cytoplasm)
   Genes: aspS

5. Cysteinyl tRNA synthetase, EC 6.1.1.15, 6.1.1.16
   ATP + L-Cysteine + tRNA-Cys → Diphosphate + L-Cysteinyl-tRNA-Cys + AMP  (cytoplasm)
   Genes: cysS

6. Glutaminyl tRNA synthetase, EC 6.1.1.18
   L-Glutamine + ATP + tRNA-Gln → Diphosphate + L-Glutaminyl-tRNA-Gln + AMP  (cytoplasm)
   Genes: glnS

7. Glycyl tRNA synthetase, EC 6.1.1.14
   tRNA-Gly + ATP + Glycine → Diphosphate + AMP + Glycyl-tRNA-Gly  (cytoplasm)
   Genes: glyS and glyQ

8. Histidyl tRNA synthetase, EC 6.1.1.21
   ATP + L-Histidine + tRNA-His → Diphosphate + AMP + L-Histidyl-tRNA-His  (cytoplasm)
   Genes: hisS

9. Isoleucyl tRNA synthetase, EC 6.1.1.5
   L-Isoleucine + ATP + tRNA-Ile → Diphosphate + AMP + L-Isoleucyl-tRNA-Ile  (cytoplasm)
   Genes: ileS

10. Leucyl tRNA synthetase, EC 6.1.1.4
   L-Leucine + ATP + tRNA-Leu → Diphosphate + L-Leucyl-tRNA-Leu + AMP  (cytoplasm)
   Genes: leuS

11. Lysyl tRNA synthetase, EC 6.1.1.6
   ATP + tRNA-Lys + L-Lysine → Diphosphate + AMP + L-Lysine-tRNA-Lys  (cytoplasm)
   Genes: lysS

12. Methionyl tRNA synthetase, EC 6.1.1.10
   ATP + tRNA-Met + L-Methionine → Diphosphate + L-Methionyl-tRNA-Met + AMP  (cytoplasm)
   Genes: metG

13. Methionyl tRNA formyltransferase, EC 2.1.2.9
   10-Formyltetrahydrofolate + L-Methionyl-tRNA-Met → H + 5-6-7-8-Tetrahydrofolate + N-Formylmethionyl-tRNA  (cytoplasm)
   Genes: fmt

14. Phenylalanyl tRNA synthetase, EC 6.1.1.20
   tRNA-Phe + ATP + L-Phenylalanine → Diphosphate + L-Phenylalanyl-tRNA-Phe + AMP  (cytoplasm)
   Genes: pheT and pheS

15. Prolyl tRNA synthetase, EC 6.1.1.15
   L-Proline + ATP + tRNA-Pro → Diphosphate + L-Prolyl-tRNA-Pro + AMP  (cytoplasm)
   Genes: proS

16. Seryl tRNA synthetase, EC 6.1.1.11
   L-Serine + ATP + tRNA-Ser → Diphosphate + L-Seryl-tRNA-Ser + AMP  (cytoplasm)
   Genes: serS

17. Seryl tRNA synthetase selenocystein, EC 6.1.1.11
   L-Serine + ATP + tRNA-SeCys → Diphosphate + L-Seryl-tRNA-Sec + AMP  (cytoplasm)
   Genes: serS

18. selenocysteine synthase, EC 2.9.1.1
   Selenophosphate + L-Seryl-tRNA-Sec → Phosphate + L-Selenocysteinyl-tRNA-Sec + H  (cytoplasm)
   Genes: selA

19. Threonyl tRNA synthetase, EC 6.1.1.3
   L-Threonine + ATP + tRNA-Thr → Diphosphate + L-Threonyl-tRNA-Thr + AMP  (cytoplasm)
   Genes: thrS

20. Tryptophanyl tRNA synthetase, EC 6.1.1.2
   ATP + tRNA-Trp + L-Tryptophan → Diphosphate + L-Tryptophanyl-tRNA-Trp + AMP  (cytoplasm)
   Genes: trpS

Genes: alaS, argS, asnS, aspS, cysS, fmt, glnS, glyS, glyQ, hisS, ileS, leuS, lysS, metG, pheT, pheS, proS, selA, serS, thrS, trpS